A KEGG organism pathway
Organism: Rickettsia rickettsii Hino (Prokaryotes > Bacteria > Alphaproteobacteria > Rickettsia)
Derived from the reference map by orthology, which does not show that the pathway is active here.

[Reaction sequence 1 (genes listed for only part of it)]
1) Acetyl-CoA + Oxaloacetate <=> Citrate. Citrate + CoA <=> Acetyl-CoA + H2O + Oxaloacetate (R00351, EC 2.3.3.1). Catalysed by citrate synthase: gltA (RPJ_07185).
2) Citrate <=> cis-Aconitate. Citrate <=> cis-Aconitate + H2O (R01325, EC 4.2.1.3). Catalysed by aconitate hydratase A / 2-methylisocitrate dehydratase: RPJ_06745.
3) cis-Aconitate <=> Isocitrate. Isocitrate <=> cis-Aconitate + H2O (R01900, EC 4.2.1.3). Catalysed by aconitate hydratase A / 2-methylisocitrate dehydratase: RPJ_06745.
4) Isocitrate => Glyoxylate. Reaction R00479. No gene is listed for this step.
5) Acetyl-CoA + Glyoxylate => (S)-Malate. Reaction R00472 or R00473 then R10612. No gene is listed for this step.
6) (S)-Malate <=> Oxaloacetate. (S)-Malate + NAD+ <=> Oxaloacetate + NADH + H+ (R00342, EC 1.1.1.37). Catalysed by malate dehydrogenase: RPJ_02910.

[Further reactions]
- Acetoacetyl-CoA => (R)-3-Hydroxybutanoyl-CoA. (R)-3-Hydroxybutanoyl-CoA + NADP+ <=> Acetoacetyl-CoA + NADPH + H+ (R01977, EC 1.1.1.36). Catalysed by acetoacetyl-CoA reductase: RPJ_00335.
- Propanoyl-CoA => (S)-Methylmalonyl-CoA. ATP + Propanoyl-CoA + HCO3- <=> ADP + Orthophosphate + (S)-Methylmalonyl-CoA (R01859, EC 6.4.1.3). Catalysed by propionyl-CoA carboxylase alpha subunit: RPJ_05275; propionyl-CoA carboxylase beta subunit: RPJ_05280.
- Glycine => L-Serine. 5,10-Methylenetetrahydrofolate + Glycine + H2O <=> Tetrahydrofolate + L-Serine (R00945, EC 2.1.2.1). Catalysed by glycine hydroxymethyltransferase: glyA (RPJ_06310).
- Glycine => Ammonia. Glycine + Tetrahydrofolate + NAD+ <=> 5,10-Methylenetetrahydrofolate + Ammonia + CO2 + NADH + H+ (R01221, EC 1.4.1.27). Catalysed by dihydrolipoyl dehydrogenase: RPJ_04280, RPJ_06775.
- L-Glutamate => L-Glutamine. ATP + L-Glutamate + Ammonia <=> ADP + Orthophosphate + L-Glutamine (R00253, EC 6.3.1.2). Catalysed by glutamine synthetase: RPJ_03750.

[Compounds on the reference map, across all species]
Oxygen; CO2; Ammonia; Pyruvate; Acetyl-CoA; L-Glutamate; 2-Oxoglutarate; Hydrogen peroxide; Acetate; Oxaloacetate; Glycine; Succinate; Glyoxylate; L-Aspartate; Formate; L-Glutamine; L-Serine; Succinyl-CoA; Propanoyl-CoA; Glycerone phosphate; Butanoyl-CoA; (S)-Malate; Citrate; Glycolate; Hydroxypyruvate; 3-Phospho-D-glycerate; Oxalate; D-Glycerate; Glycolaldehyde; Isocitrate; Oxalyl-CoA; Acetoacetyl-CoA; cis-Aconitate; meso-Tartaric acid; 2-Phospho-D-glycerate; (S)-Methylmalonyl-CoA; Formyl-CoA; Crotonoyl-CoA; Pentanoyl-CoA; (R,R)-Tartaric acid; Dihydroxyfumarate; 2-Phosphoglycolate; 4-Hydroxy-2-oxoglutarate; 2-Hydroxy-3-oxopropanoate; D-Ribulose 1,5-bisphosphate; (R)-Methylmalonyl-CoA; Ethylene glycol; Mesaconate; 3-Ethylmalate; 3-Oxalomalate; 3-Propylmalate; Formyl phosphate; 2-Hydroxy-3-oxoadipate; 2-Hydroxy-3-oxosuccinate; trans-2,3-Epoxysuccinate; (R)-3-Hydroxybutanoyl-CoA; L-threo-3-Methylaspartate; L-Malyl-CoA; Iminoaspartate; L-erythro-3-Methylmalyl-CoA; 2-Methylfumaryl-CoA; N-Formylderivatives; (2S)-Ethylmalonyl-CoA; (2S)-Methylsuccinyl-CoA; D-erythro-3-Hydroxyaspartate; (2R)-Ethylmalonyl-CoA; D-Ribulose 1-phosphate

The pathway described above: Glyoxylate and dicarboxylate metabolism - Rickettsia rickettsii Hino
KEGG pathway rrn00630
Class: Metabolism > Carbohydrate metabolism

[Related pathways]
- Glycolysis / Gluconeogenesis; Citrate cycle (TCA cycle); Purine metabolism; Alanine, aspartate and glutamate metabolism; Glycine, serine and threonine metabolism; Cysteine and methionine metabolism; Pyruvate metabolism; Carbon fixation by Calvin cycle; Nitrogen metabolism
